Propanoate metabolism in Enterococcus faecalis B2207
Subsystem of AGORA2 Enterococcus faecalis B2207, a genome-scale metabolic model of Enterococcus faecalis B2207, version 2.01. It holds 4 reactions and 4 genes.

- Acetoacetate + ATP + CoA → Acetoacetyl-CoA + AMP + Diphosphate in the cytosol. Acetoacetyl Coenzyme A:Acetate Coa-Transferase (EC 6.2.1.16), encoded by S9Q_RS05135 and unknown gene. Rhea 16120; KEGG R01357; MetaNetX MNXR95136.
- 2-Oxobutanoate + CoA → Formate + Propanoyl-CoA in the cytosol. 2-Oxobutanoate formate lyase (EC 2.3.1.54), encoded by S9Q_RS10495. MetaNetX MNXR3938.
- phosphate + Propanoyl-CoA → CoA + Propanoyl phosphate in the cytosol. Phosphate acetyltransferase (EC 2.3.1.8), encoded by S9Q_RS07505. MetaNetX MNXR4501.
- ADP + Propanoyl phosphate ⇌ ATP + Propionate in the cytosol. Propionate kinase (EC 2.7.2.1), encoded by S9Q_RS11995. MetaNetX MNXR4375.